Phosphatidylinositol phosphate metabolism in Homo sapiens
Subsystem of blankName (saracardoso/Metabolic_Models), a genome-scale metabolic model of Homo sapiens. It holds 8 reactions and 9 genes.

reaction | equation | compartment | EC | gene rule | PMID
MAR02782: Phosphatidylinositol-3,4-Bisphosphate 4-Phosphatase | H2O + phosphatidylinositol-4,5-bisphosphate => 1-phosphatidyl-1D-myo-inositol-5-phosphate + Pi | nucleus | 3.1.3.66 | - | 11756679, 7556092, 7567999, 9295334, 9356448 Closed in the default model.
MAR02784: Phosphatidylinositol-3,4,5-Trisphosphate 3-Phosphatase | 1-phosphatidyl-1D-myo-inositol-5-phosphate + H2O => PI pool + Pi | nucleus | 3.1.3.67 | - | 7556092, 9367831 Closed in the default model.
MAR03779: Phospholipase D | H2O + PI pool => H+ + inositol + phosphatidate-LD-PI pool | cytosol | 3.1.4.4 | PLD2 | 3135804 Closed in the default model.
MAR03786: Phospholipase D | H2O + PI pool => H+ + inositol + phosphatidate-LD-PI pool | endoplasmic reticulum | 3.1.4.4 | PLD1 | 3135804
MAR02781: Phosphatidylinositol-3,4-Bisphosphate 4-Phosphatase | H2O + phosphatidylinositol-4,5-bisphosphate <=> Pi + 1-phosphatidyl-1D-myo-inositol-5-phosphate | mitochondria | 3.1.3.66 | OXSM | 11756679, 7556092, 7567999, 9295334, 9356448
MAR03303: 1-Phosphatidylinositol 4-Kinase | ATP + 1-phosphatidyl-1D-myo-inositol-5-phosphate => ADP + H+ + phosphatidylinositol-4,5-bisphosphate | mitochondria | 2.7.1.67 | PI4KB or PI4KA | 10358929, 11493657, 7961848, 9211928
MAR03004: 1-Phosphatidylinositol-4-Phosphate 5-Kinase | ATP + phosphatidylinositol-3,5-bisphosphate => ADP + H+ + phosphatidylinositol-3,4,5-trisphosphate | endoplasmic reticulum | 2.7.1.68 | PIP4K2A or PIP4K2C or PIP4K2B | 10231032, 10358929, 11493657, 9211928
MAR03776: Phosphatidylinositol-3,4,5-Trisphosphate 3-Phosphatase | H2O + phosphatidylinositol-3,4,5-trisphosphate <=> phosphatidylinositol-3,5-bisphosphate + Pi | endoplasmic reticulum | 3.1.3.67 | TPTE2 | 7556092